One subsystem of Path2Models BMID000000142536, a genome-scale metabolic model of Corynebacterium pseudotuberculosis (strain C231): 7 reactions and 7 genes.
The model assigns no subsystems; reactions are grouped by the KEGG pathway of their KEGG reaction, so a group may be only a fragment of its pathway. Arrows are two-way because the pipeline did not curate directions.

reaction | equation | compartment | EC | gene rule | PMID
Biotinyl-5'-AMP:apo-[carboxylase] ligase (AMP-forming) | H(+) + AMP + Holo-[carboxylase] <=> biotinyl-5'-AMP + Apo-[carboxylase] | intracellular | 6.3.4.10, 6.3.4.11, 6.3.4.15, 6.3.4.9 | CpC231_0492 | -
biotin:CoA ligase (AMP-forming) | H(+) + ATP + biotin <=> diphosphate(3-) + biotinyl-5'-AMP | intracellular | 6.2.1.11, 6.3.4.10, 6.3.4.11, 6.3.4.15, 6.3.4.9 | CpC231_0492 | -
dethiobiotin:sulfur sulfurtransferase | 2 H(+) + dethiobiotin(1-) + 2 S-adenosyl-L-methionine + 2 e(-) + a sulfur acceptor <=> biotin + 2 5'-deoxyadenosine + 2 L-methionine zwitterion | intracellular | 2.8.1.6 | CpC231_0059 or CpC231_0906 | -
7,8-Diaminononanoate:carbon-dioxide cyclo-ligase | 3 H(+) + dethiobiotin(1-) + ADP + phosphate <=> 7,8-diaminononanoate cation + CO(2) + ATP | intracellular | 6.3.3.3 | CpC231_0970 or CpC231_0973 | -
6-Carboxyhexanoyl-CoA:L-alanine C-carboxyhexanoyltransferase (decarboxylating) | H(+) + L-alanine zwitterion + pimeloyl-CoA(5-) <=> 8-amino-7-oxononanoic acid zwitterion + CoA + CO(2) | intracellular | 2.3.1.47 | CpC231_1179 | -
S-Adenosyl-L-methionine:8-amino-7-oxononanoate aminotransferase | 8-amino-7-oxononanoic acid zwitterion + S-adenosyl-L-methionine <=> 7,8-diaminononanoate cation + S-adenosyl-4-methylthio-2-oxobutanoate | intracellular | 2.6.1.62 | CpC231_0972 | -
RXN-11484.c | 8-amino-7-oxononanoic acid zwitterion + CO(2) + holo-[acyl-carrier protein] <=> Pimelyl-[acyl-carrier protein] + L-alanine zwitterion | intracellular | 2.3.1.47 | CpC231_1179 | -

Subsystem: Biotin metabolism